Path2Models BMID000000141364: Streptomycin biosynthesis
Organism: Corynebacterium diphtheriae (strain 31A)
8 reactions and 12 genes.
The model assigns no subsystems; reactions are grouped by the KEGG pathway of their KEGG reaction, so a group may be only a fragment of its pathway. Arrows are two-way because the pipeline did not curate directions.

- H(+) + beta-D-glucose 6-phosphate(2-) + ADP ⇌ ATP + D-glucopyranose in the intracellular. ATP:D-glucose 6-phosphotransferase (EC 2.7.1.1, 2.7.1.2), encoded by CD31A_0516 or CD31A_1634.
- beta-D-glucose 6-phosphate(2-) ⇌ 1D-myo-inositol 3-phosphate(2-) in the intracellular. 1D-myo-inositol-3-phosphate lyase (isomerizing) (EC 5.5.1.4), encoded by CD31A_0123.
- H2O + 1D-myo-inositol 3-phosphate(2-) ⇌ myo-inositol + phosphate in the intracellular. 1D-myo-Inositol 3-phosphate phosphohydrolase (EC 3.1.3.25), encoded by CD31A_1421 or CD31A_1575.
- H(+) + dTDP-4-dehydro-6-deoxy-L-mannose(2-) + NADPH ⇌ NADP(+) + dTDP-6-deoxy-beta-L-mannose in the intracellular. dTDP-6-deoxy-L-talose:NADP+ 4-oxidoreductase (EC 1.1.1.133, 1.1.1.134), encoded by CD31A_0364 or MetaCyc_GH9X_378_MONOMER.
- dTDP-4-dehydro-6-deoxy-L-mannose(2-) ⇌ dTDP-4-dehydro-6-deoxy-alpha-D-glucose in the intracellular. dTDP-4-dehydro-6-deoxy-D-glucose 3,5-epimerase (EC 5.1.3.13), encoded by CD31A_0364 or MetaCyc_GH9X_378_MONOMER.
- H2O + dTDP-4-dehydro-6-deoxy-alpha-D-glucose ⇌ dTDP-alpha-D-glucose in the intracellular. dTDPglucose 4,6-hydro-lyase (EC 4.2.1.46), encoded by CD31A_0365 or MetaCyc_GH9X_379_MONOMER.
- H(+) + diphosphate(3-) + dTDP-alpha-D-glucose ⇌ H(+) + dTTP(3-) + alpha-D-glucose 1-phosphate(2-) in the intracellular. dTTP:alpha-D-glucose-1-phosphate thymidylyltransferase (EC 2.7.7.24, 2.7.7.33), encoded by CD31A_0363 or MetaCyc_GH9X_377_MONOMER.
- beta-D-glucose 6-phosphate(2-) ⇌ alpha-D-glucose 1-phosphate(2-) in the intracellular. alpha-D-Glucose 1-phosphate 1,6-phosphomutase (EC 5.4.2.2, 5.4.2.5), encoded by CD31A_1882.